One subsystem of TRUNC_070 (petemeng/metagenomics-best-practices), a genome-scale metabolic model of an organism or community that the file does not name: 14 reactions and 4 genes.

- Chorismate → Prephenate in the cytosol. Chorismate pyruvatemutase (EC 5.4.99.5), encoded by TRUNC_070__k141_55353_5.
- NAD + Prephenate → CO2 + NADH + p-hydroxyphenylpyruvate in the cytosol. Prephenate:NAD+ oxidoreductase(decarboxylating) (EC 1.3.1.12), encoded by TRUNC_070__k141_30190_4.
- 2-Oxoglutarate + L-Tyrosine ⇌ L-Glutamate + p-hydroxyphenylpyruvate in the cytosol. L-Tyrosine:2-oxoglutarate aminotransferase (EC 2.6.1.1, 2.6.1.57, 2.6.1.27), encoded by TRUNC_070__k141_49171_5 or TRUNC_070__k141_55353_4.
- 2-Oxoglutarate + L-Aspartate ⇌ L-Glutamate + Oxaloacetate in the cytosol. L-Aspartate:2-oxoglutarate aminotransferase (EC 2.6.1.1, 2.6.1.57, 2.6.1.27), encoded by TRUNC_070__k141_49171_5 or TRUNC_070__k141_55353_4.
- 2-Oxoglutarate + L-Tryptophan ⇌ L-Glutamate + Indolepyruvate in the cytosol. L-Tryptophan:2-oxoglutarate aminotransferase (EC 2.6.1.1, 2.6.1.57, 2.6.1.27), encoded by TRUNC_070__k141_49171_5 or TRUNC_070__k141_55353_4.
- 2-Oxoglutarate + L-Phenylalanine ⇌ L-Glutamate + Phenylpyruvate in the cytosol. L-Phenylalanine:2-oxoglutarate aminotransferase (EC 2.6.1.1, 2.6.1.57, 2.6.1.27), encoded by TRUNC_070__k141_49171_5 or TRUNC_070__k141_55353_4.
- 2-Oxoglutarate + L-Cysteine ⇌ L-Glutamate + Mercaptopyruvate in the cytosol. L-Cysteine:2-oxoglutarate aminotransferase (EC 2.6.1.1, 2.6.1.57, 2.6.1.27), encoded by TRUNC_070__k141_49171_5 or TRUNC_070__k141_55353_4.
- 2-Oxoglutarate + L-Cysteate ⇌ L-Glutamate + 3-Sulfopyruvate in the cytosol. L-Cysteate:2-oxoglutarate aminotransferase (EC 2.6.1.1, 2.6.1.57, 2.6.1.27), encoded by TRUNC_070__k141_49171_5 or TRUNC_070__k141_55353_4.
- 2-Oxoglutarate + 3-Sulfinoalanine ⇌ L-Glutamate + 3-Sulfinopyruvate in the cytosol. 3-Sulfino-L-alanine:2-oxoglutarate aminotransferase (EC 2.6.1.1, 2.6.1.57, 2.6.1.27), encoded by TRUNC_070__k141_49171_5 or TRUNC_070__k141_55353_4.
- 2-Oxoglutarate + 5-Hydroxy-L-tryptophan ⇌ L-Glutamate + 5-Hydroxyindolepyruvate in the cytosol. 5-Hydroxy-L-tryptophan:2-oxoglutarate aminotransferase (EC 2.6.1.1, 2.6.1.57, 2.6.1.27), encoded by TRUNC_070__k141_49171_5 or TRUNC_070__k141_55353_4.
- L-Glutamate + 4-methylthio 2-oxobutyrate ⇌ L-Methionine + 2-Oxoglutarate in the cytosol. 2-keto-4-methylthiobutyrate transamination (EC 2.6.1.1, 2.6.1.57, 2.6.1.27), encoded by TRUNC_070__k141_49171_5 or TRUNC_070__k141_55353_4.
- 2-Oxoglutarate + (2S,4R)-2-amino-4-hydroxypentanedioate ⇌ L-Glutamate + (2R)-2-hydroxy-4-oxopentanedioate in the cytosol. L-erythro-4-Hydroxyglutamate:2-oxoglutarate aminotransferase (EC 2.6.1.1, 2.6.1.57, 2.6.1.27), encoded by TRUNC_070__k141_49171_5 or TRUNC_070__k141_55353_4.
- L-Tyrosine + 4-methylthio 2-oxobutyrate ⇌ L-Methionine + p-hydroxyphenylpyruvate in the cytosol. methionine aminotransferase (EC 2.6.1.1, 2.6.1.57, 2.6.1.5, 2.6.1.27), encoded by TRUNC_070__k141_49171_5 or TRUNC_070__k141_55353_4.
- Oxaloacetate + Pretyrosine ⇌ L-Aspartate + Prephenate in the cytosol. L-arogenate:2-oxoglutarate aminotransferase (EC 2.6.1.1, 2.6.1.57, 2.6.1.27), encoded by TRUNC_070__k141_49171_5 or TRUNC_070__k141_55353_4.

Genes: TRUNC_070__k141_49171_5, TRUNC_070__k141_55353_4, TRUNC_070__k141_55353_5, TRUNC_070__k141_30190_4

Subsystem: L-tyrosine biosynthesis I